5-aminoimidazole ribonucleotide biosynthesis II in Bifidobacterium adolescentis
Subsystem of protein (wtscott31/megasphaera-mjr8396c-gem), a genome-scale metabolic model of Bifidobacterium adolescentis. It holds 5 reactions and 4 genes.

reaction | equation | compartment | EC | gene rule | PMID
5-phosphoribosylamine:diphosphate phospho-alpha-D-ribosyltransferase (glutamate-amidating) | H2O + L-Glutamine + PRPP => PPi + H+ + L-Glutamate + 5-Phosphoribosylamine | cytosol | 2.4.2.14 | WP_003808581.1 | -
5-Phospho-D-ribosylamine:glycine ligase (ADP-forming) | ATP + Glycine + 5-Phosphoribosylamine => Phosphate + H+ + ADP + GAR | cytosol | 6.3.4.13 | WP_038444267.1 | -
glycinamide ribonucleotide transformylase | ATP + Formate + GAR => Phosphate + H+ + ADP + N-Formyl-GAR | cytosol | 6.3.1.21 | WP_038444274.1 | -
5'-Phosphoribosylformylglycinamide:L-glutamine amido-ligase (ADP-forming) | H2O + ATP + L-Glutamine + N-Formyl-GAR => Phosphate + H+ + ADP + L-Glutamate + 5'-Phosphoribosylformylglycinamidine | cytosol | 6.3.5.3 | - | -
2-(Formamido)-N1-(5-phosphoribosyl)acetamidine cyclo-ligase (ADP-forming) | ATP + 5'-Phosphoribosylformylglycinamidine => Phosphate + H+ + ADP + AIR | cytosol | 6.3.3.1 | WP_038444269.1 | -

Genes: WP_003808581.1, WP_038444267.1, WP_038444269.1, WP_038444274.1